Peptidoglycan biosynthesis - Anaplasma phagocytophilum HZ2
KEGG pathway apy00550
Organism: Anaplasma phagocytophilum HZ2 (Prokaryotes > Bacteria > Alphaproteobacteria > Anaplasma)
The steps and any description are KEGG's general ones. This genome's genes are matched to them by orthology.
Class: Metabolism > Glycan biosynthesis and metabolism

## Reactions
UDP-N-acetyl-3-(1-carboxyvinyl)-D-glucosamine => UDP-N-acetylmuramate. UDP-N-acetylmuramate + NAD+ <=> UDP-N-acetyl-3-(1-carboxyvinyl)-D-glucosamine + NADH + H+ (R03191, EC 1.3.1.98). Catalysed by UDP-N-acetylmuramate dehydrogenase: YYU_03505.
UDP-N-acetyl-3-(1-carboxyvinyl)-D-glucosamine => UDP-N-acetylmuramate. UDP-N-acetylmuramate + NADP+ <=> UDP-N-acetyl-3-(1-carboxyvinyl)-D-glucosamine + NADPH + H+ (R03192, EC 1.3.1.98). Catalysed by UDP-N-acetylmuramate dehydrogenase: YYU_03505.

## Other genes on the map
YYU_05605: D-alanyl-D-alanine carboxypeptidase [K07258; EC 3.4.16.4]
